AGORA2 Escherichia coli KTE99: Purine catabolism
Organism: Escherichia coli KTE99
17 reactions and 29 genes.

1. 5aizc decarboxylase, EC 4.1.1.21
   5-amino-1-(5-phospho-D-ribosyl)imidazole-4-carboxylate + proton → 5-amino-1-(5-phospho-D-ribosyl)imidazole + Carbon dioxide  (cytosol)
   Genes: (WI3_RS20310 and WI3_RS20305) or WI3_RS20310 or WI3_RS20305
   MetaNetX MNXR81638

2. 5-Hydroxyisourate amidohydrolase
   5-Hydroxyisourate + Water ⇌ 5-Hydroxy-2-oxo-4-ureido-2,5-dihydro-1H-imidazole-5-carboxylate + proton  (cytosol)
   Genes: WP_000126520.1 or WI3_RS17940

3. Adenosine Deaminase, EC 3.5.4.4
   Adenosine + Water + proton → Inosine + Ammonium  (cytosol)
   Genes: WI3_RS15445 or WP_000567511.1
   Rhea 24411; KEGG R01560; MetaNetX MNXR95432

4. Purine-Nucleoside Phosphorylase (Inosine), EC 2.4.2.1, 2.4.2.15
   Inosine + hydrogenphosphate ⇌ Hypoxanthine + alpha-D-Ribose 1-phosphate  (cytosol)
   Genes: WI3_RS22915 or WI3_RS11005 or (WP_000283878.1 or WP_000224879.1)
   Rhea 27649; KEGG R01863; MetaNetX MNXR103347

5. Purine-Nucleoside Phosphorylase (Deoxyinosine), EC 2.4.2.1, 2.4.2.4
   Deoxyinosine + hydrogenphosphate ⇌ 2-Deoxy-D-ribose 1-phosphate + Hypoxanthine  (cytosol)
   Genes: WI3_RS22915 or WI3_RS11005 or (WP_000224879.1 or WP_000283878.1)
   Rhea 27753; KEGG R02748; MetaNetX MNXR103348

6. Purine-Nucleoside Phosphorylase (Deoxyadenosine), EC 2.4.2.1
   2-deoxyadenosine + hydrogenphosphate ⇌ 2-Deoxy-D-ribose 1-phosphate + Adenine  (cytosol)
   Genes: WI3_RS22915 or WI3_RS11005 or (WP_000283878.1 or WP_000224879.1)
   Rhea 27745; KEGG R02557; MetaNetX MNXR103344

7. Purine-Nucleoside Phosphorylase (Deoxyguanosine), EC 2.4.2.1, 2.4.2.4
   Deoxyguanosine + hydrogenphosphate ⇌ 2-Deoxy-D-ribose 1-phosphate + Guanine  (cytosol)
   Genes: WI3_RS22915 or WI3_RS11005 or (WP_000224879.1 or WP_000283878.1)
   Rhea 27741; KEGG R01969; MetaNetX MNXR103346

8. Guanine Deaminase, EC 3.5.4.3
   Guanine + Water + proton → Ammonium + Xanthine  (cytosol)
   Genes: (WI3_RS08940 or WP_000012245.1) or (WI3_RS15445 or WP_000567511.1)
   Rhea 14668; KEGG R01676; MetaNetX MNXR100464

9. Xanthine phosphoribosyltransferase, reversible, EC 2.4.2.22, 2.4.2.8
   Diphosphate + Xanthosine 5-phosphate ⇌ 5-Phospho-alpha-D-ribose 1-diphosphate + Xanthine  (cytosol)
   Genes: WI3_RS22190 or WI3_RS21580 or WP_001291991.1
   MetaNetX MNXR70076

10. Xanthine:NAD+ Oxidoreductase, EC 1.17.1.4
   Water + Nicotinamide adenine dinucleotide + Xanthine → proton + Nicotinamide adenine dinucleotide - reduced + Urate  (cytosol)
   Genes: WI3_RS09015 and WI3_RS09020 and WI3_RS09025
   MetaNetX MNXR5348

11. Purine-Nucleoside Phosphorylase (Guanosine), EC 2.4.2.1, 2.4.2.15
   Guanosine + hydrogenphosphate ⇌ Guanine + alpha-D-Ribose 1-phosphate  (cytosol)
   Genes: WI3_RS22915 or WI3_RS11005 or (WP_000283878.1 or WP_000224879.1)
   Rhea 13236; KEGG R02147; MetaNetX MNXR103345

12. Purine nucleoside:orthophosphate ribosyltransferase
   Nebularine + hydrogenphosphate ⇌ Purine + alpha-D-Ribose 1-phosphate  (cytosol)
   Genes: WP_000283878.1 or WP_000224879.1

13. adenosine hydrolase, EC 3.2.2.8
   Adenosine + Water → Adenine + D-ribose  (cytosol)
   Genes: WI3_RS22685 or WI3_RS22680 or WI3_RS12350
   MetaNetX MNXR68287

14. allantoinase, EC 3.5.2.5
   Allantoin + Water → allantoate + proton  (cytosol)
   Genes: WI3_RS20360
   MetaNetX MNXR81659

15. 5-Nucleotidase (IMP), EC 3.1.3.5, 3.1.3.99
   Water + IMP → Inosine + hydrogenphosphate  (cytosol)
   Genes: WI3_RS02890 or WI3_RS20490 or WI3_RS02895 or WI3_RS02880
   Rhea 27721; KEGG R01126; MetaNetX MNXR102030

16. ureidoglycolate dehydrogenase, EC 1.1.1.154
   Nicotinamide adenine dinucleotide + (-)-Ureidoglycolate → proton + Nicotinamide adenine dinucleotide - reduced + Oxalureate  (cytosol)
   Genes: (WI3_RS20335 or WP_000703882.1 or WP_000214542.1) or (WP_000214542.1 or WI3_RS20335 or WP_000703882.1)
   MetaNetX MNXR5296

17. (S)-urdglyc[c]:nad[c]P+ oxidoreductase, EC 1.1.1.154
   Nicotinamide adenine dinucleotide phosphate + (-)-Ureidoglycolate ⇌ proton + Nicotinamide adenine dinucleotide phosphate - reduced + Oxalureate  (cytosol)
   Genes: (WP_000214542.1 or WP_000703882.1 or WI3_RS20335) or (WP_000214542.1 or WP_000703882.1 or WI3_RS20335)
   MetaNetX MNXR6856

Genes: WI3_RS20310, WI3_RS20305, WP_000126520.1, WI3_RS17940, WI3_RS15445, WP_000567511.1, WI3_RS22685, WI3_RS22680, WI3_RS12350, WI3_RS20360, WI3_RS08940, WP_000012245.1, WI3_RS02890, WI3_RS20490, WI3_RS02895, WI3_RS02880, WP_000283878.1, WP_000224879.1, WI3_RS22915, WI3_RS11005, WI3_RS20335, WP_000703882.1, WP_000214542.1, WI3_RS22190, WI3_RS21580, WP_001291991.1, WI3_RS09015, WI3_RS09020, WI3_RS09025